One subsystem of EMBL GEMs Anaerotruncus colihominis DSM 17241, a genome-scale metabolic model of Anaerotruncus colihominis DSM 17241: 9 reactions and 13 genes.
The model file names no subsystems; reactions are grouped by the subsystem or pathway that their identifiers have in BiGG, VMH, KEGG or MetaCyc, so a group may be only a fragment of its pathway.

- 3 H+ [cytosol] + Menaquinone 8 [cytosol] + Formate [periplasm] → Menaquinol 8 [cytosol] + CO2 [periplasm] + 2 H+ [periplasm]. Formate Dehydrogenase (menaquinone-8) (periplasm) 2 protons (EC 1.2.2.1), no gene assigned.
- 2 Fe3+ [extracellular space] + Ubiquinol [cytosol] → 2 Fe2+ [extracellular space] + 2 H+ [extracellular space] + Ubiquinone [cytosol]. Quinon:iron(III) oxidoreductase, no gene assigned.
- 3 H+ [cytosol] + Nicotinamide adenine dinucleotide - reduced [cytosol] + Ubiquinone [cytosol] → Nicotinamide adenine dinucleotide [cytosol] + 2 H+ [extracellular space] + Ubiquinol [cytosol]. NADH dehydrogenase, encoded by NQ528_RS01680 or NQ528_RS01675 or NQ528_RS01660.
- Flavin adenine dinucleotide reduced + Ubiquinone → Flavin adenine dinucleotide oxidized + Ubiquinol in the cytosol. Succinate dehydrogenase cytochrome b, encoded by WP_006876375.1.
- 3 H+ + Nicotinamide adenine dinucleotide - reduced + Ferredoxin (reduced form 4:2) → 2 H2 + Nicotinamide adenine dinucleotide + Ferredoxin (oxidized form 4:2) in the cytosol. Ferredoxin NADH linked hydrogenase, encoded by (NQ528_RS10625 and NQ528_RS16375 and NQ528_RS01660) or (NQ528_RS01680 and NQ528_RS01675 and NQ528_RS01660).
- 2 H2 + Nicotinamide adenine dinucleotide phosphate + Ferredoxin (oxidized form 4:2) ⇌ 3 H+ + Nicotinamide adenine dinucleotide phosphate - reduced + Ferredoxin (reduced form 4:2) in the cytosol. Ferredoxin NADPH linked hydrogenase, encoded by NQ528_RS01680 and NQ528_RS01675 and NQ528_RS01660.
- Flavin adenine dinucleotide reduced + 2 Nicotinamide adenine dinucleotide + Ferredoxin (reduced form 4:2) ⇌ Flavin adenine dinucleotide oxidized + 2 Nicotinamide adenine dinucleotide - reduced + Ferredoxin (oxidized form 4:2) in the cytosol. NAD:FAD oxidoreductase, encoded by (NQ528_RS01785 and NQ528_RS10390) or (NQ528_RS10390 and NQ528_RS10395).
- Nicotinamide adenine dinucleotide - reduced + 2 Rubredoxin oxidized → H+ + Nicotinamide adenine dinucleotide + 2 Rubredoxin reduced in the cytosol. Rubredoxin oxidoreductase, encoded by (NQ528_RS08995 and NQ528_RS01880) or (NQ528_RS07675 and NQ528_RS01880).
- 4 H+ + O2 + 4 Rubredoxin reduced → 2 H2O + 4 Rubredoxin oxidized in the cytosol. Rubredoxin oxygen reductase, encoded by (NQ528_RS08995 and NQ528_RS14445) or (NQ528_RS07675 and NQ528_RS14445).

Genes: NQ528_RS10625, NQ528_RS16375, NQ528_RS01660, NQ528_RS01680, NQ528_RS01675, NQ528_RS01785, NQ528_RS10390, NQ528_RS10395, NQ528_RS08995, NQ528_RS01880, NQ528_RS07675, NQ528_RS14445, WP_006876375.1

Subsystem: Energy Metabolism